One subsystem of AGORA2 Escherichia coli EC1737, a genome-scale metabolic model of Escherichia coli EC1737, version 2.01: 19 reactions and 13 genes.

1. 8-amino-7-oxononanoate synthase, EC 2.3.1.47
   L-alanine + H+ + Pimeloyl-CoA <=> 8-Amino-7-oxononanoate + CO2 + CoA  (cytosol)
   MetaNetX MNXR733

2. adenosylmethionine-8-amino-7-oxononanoate transaminase, EC 2.6.1.62
   8-Amino-7-oxononanoate + S-Adenosyl-L-methionine <=> S-Adenosyl-4-methylthio-2-oxobutanoate + 7,8-Diaminononanoate  (cytosol)
   Genes: 1005539.3.855.peg
   MetaNetX MNXR700

3. dethiobiotin synthase, EC 6.3.3.3
   ATP + CO2 + 7,8-Diaminononanoate => ADP + Dethiobiotin + 3 H+ + phosphate  (cytosol)
   Genes: 1005539.3.2058.peg or 1005539.3.859.peg
   MetaNetX MNXR1455

4. Biotin synthase, EC 2.8.1.6
   S-Adenosyl-L-methionine + Dethiobiotin + Sulfur => Biotin + 5-Deoxyadenosine + H+ + L-methionine  (cytosol)
   Genes: 1005539.3.856.peg
   MetaNetX MNXR81823

5. Biotin-amide amidohydrolase
   Biotin amide + H2O <=> Biotin + Ammonium  (cytosol)
   Genes: BD82_RS25105 or WP_001301638.1

6. Biotin sulfoxide reductase, EC 1.-.-.-
   d-biotin d-sulfoxide + H+ + NADH => Biotin + H2O + NAD+  (cytosol)
   Genes: WP_000185340.1 or BD82_RS22555
   MetaNetX MNXR26767

7. Biotin sulfoxide reductase, EC 1.-.-.-
   d-biotin d-sulfoxide + H+ + NADPH => Biotin + H2O + NADP+  (cytosol)
   Genes: BD82_RS22555 or WP_000185340.1
   MetaNetX MNXR26768

8. biotin-carboxyl-carrier-protein:carbon-dioxide ligase (ADP-forming)
   Holocarboxylase (biotin covalent bound to Lys residue of apoC) + ATP + Bicarbonate => ADP + Carboxybiotin-carboxyl-carrier protein + H+ + phosphate  (cytosol)
   Genes: (BD82_RS25175 and BD82_RS20915 and BD82_RS20910 and unknown gene) or WP_000815575.1

9. Biotinidase (Biotin), EC 3.5.1.12
   Biocytin + H2O => Biotin + L-lysine  (cytosol)
   Genes: WP_001301638.1 or BD82_RS25105
   MetaNetX MNXR96331

10. Malonyl-CoA methyltransferase BioC, EC 2.1.1.197
   S-Adenosyl-L-methionine + Malonyl-CoA => S-Adenosyl-L-homocysteine + Malonyl-CoA methyl ester  (cytosol)

11. Malonyl-CoA condensation catalyzed by FabH
   H+ + Malonyl-[acyl-carrier protein] + Malonyl-CoA methyl ester => 3-ketoglutaryl-ACP methyl ester + CO2 + CoA  (cytosol)

12. 3-ketoacyl-ACP-reductase (FabG)
   3-ketoglutaryl-ACP methyl ester + H+ + NADPH => 3-hydroxyglutaryl-ACP methyl ester + NADP+  (cytosol)

13. 3-hydroxyacyl-ACP-dehydratase (FabZ)
   3-hydroxyglutaryl-ACP methyl ester => Enoylglutaryl-ACP methyl ester + H2O  (cytosol)

14. Enoyl-ACP-reductase (FabI)
   Enoylglutaryl-ACP methyl ester + H+ + NADPH => Glutaryl-ACP methyl ester + NADP+  (cytosol)

15. Glutaryl-ACP condensation catalyzed by FabB or FabF
   Glutaryl-ACP methyl ester + H+ + Malonyl-[acyl-carrier protein] => 3-ketopimeloyl-ACP methyl ester + acyl carrier protein + CO2  (cytosol)

16. 3-ketoacyl-ACP-reductase (FabG)
   3-ketopimeloyl-ACP methyl ester + H+ + NADPH => 3-hydroxypimeloyl-ACP methyl ester + NADP+  (cytosol)

17. 3-hydroxyacyl-ACP-dehydratase (FabZ)
   3-hydroxypimeloyl-ACP methyl ester => Enoylpimeloyl-ACP methyl ester + H2O  (cytosol)

18. Enoyl-ACP-reductase (FabI)
   Enoylpimeloyl-ACP methyl ester + H+ + NADPH => NADP+ + Pimeloyl-ACP methyl ester  (cytosol)

19. Cleavage of ester from pimeloyl-ACP methyl ester (BioH), EC 3.1.1.85
   H2O + Pimeloyl-ACP methyl ester => H+ + methanol + Pimeloyl-ACP  (cytosol)
   Genes: 1005539.3.4091_4.peg

Subsystem: Biotin metabolism